One subsystem of EMBL GEMs Pseudomonas putida KT2440, a genome-scale metabolic model of Pseudomonas putida KT2440: 4 reactions and 2 genes.
The model file names no subsystems; reactions are grouped by the subsystem or pathway that their identifiers have in BiGG, VMH, KEGG or MetaCyc, so a group may be only a fragment of its pathway.

reaction | equation | compartment | EC | gene rule | PMID
D-galactarte transport via proton symport, reversible | D-Galactarate [extracellular space] + H+ [extracellular space] ⇌ D-Galactarate [cytosol] + H+ [cytosol] | several | - | NP_745736.1 | -
D-glucarate transport via proton symport, reversible | D-Glucarate [extracellular space] + H+ [extracellular space] ⇌ D-Glucarate [cytosol] + H+ [cytosol] | several | - | NP_745736.1 | -
3-hydroxycinnamic acid transport via proton symport, reversible | 3-hydroxycinnamic acid [extracellular space] + H+ [extracellular space] ⇌ 3-hydroxycinnamic acid [cytosol] + H+ [cytosol] | several | - | NP_745489.1 | -
3-(3-hydroxyphenyl)propionate transport via proton symport, reversible | 3-(3-hydroxy-phenyl)propionate [extracellular space] + H+ [extracellular space] ⇌ 3-(3-hydroxy-phenyl)propionate [cytosol] + H+ [cytosol] | several | - | NP_745489.1 | -

Subsystem: Putative Transporters